FNEB7-bin-3 (celawson87/reverseEcology): Thiamine metabolism
Organism: an organism or community that the file does not name
6 reactions and 6 genes.
The model file names no subsystems; reactions are grouped by the subsystem or pathway that their identifiers have in BiGG, VMH, KEGG or MetaCyc, so a group may be only a fragment of its pathway.

1. ATP:4-amino-5-hydroxymethyl-2-methylpyrimidine 5-phosphotransferase (rxn02484_c), EC 2.7.1.49
   ATP + Toxopyrimidine ⇌ ADP + H+ + 4-Amino-5-phosphomethyl-2-methylpyrimidine  (cytosol)
   Genes: FNEB7-bin-3_CDS_6440

2. ATP:4-amino-2-methyl-5-phosphomethylpyrimidine phosphotransferase (rxn03108_c), EC 2.7.4.7
   ATP + H+ + 4-Amino-5-phosphomethyl-2-methylpyrimidine ⇌ ADP + 4-Amino-2-methyl-5-diphosphomethylpyrimidine  (cytosol)
   Genes: FNEB7-bin-3_CDS_6440

3. 2 methyl 4 amino 5 hydroxymethylpyrimidine diphosphate 4 methyl 5 2 phosphoethyl thiazole 2 methyl 4 aminopyridine 5 methenyltransferase (rxn02305_c), EC 2.5.1.3
   4-Methyl-5--2-phosphoethyl-thiazole + 4-Amino-2-methyl-5-diphosphomethylpyrimidine ⇌ PPi + Thiamine phosphate  (cytosol)
   Genes: FNEB7-bin-3_CDS_1060

4. ATP:thiamin-phosphate phosphotransferase (rxn00438_c), EC 2.7.4.16
   ATP + H+ + Thiamine phosphate ⇌ ADP + TPP  (cytosol)
   Genes: FNEB7-bin-3_CDS_7338

5. 1-Deoxy-D-xylulose-5-phosphate pyruvate-lyase (carboxylating) (rxn03909_c), EC 2.2.1.7
   Pyruvate + H+ + Glyceraldehyde3-phosphate → CO2 + 1-deoxy-D-xylulose5-phosphate  (cytosol)
   Genes: FNEB7-bin-3_CDS_5681

6. ATP:4-methyl-5-(2-hydroxyethyl)-thiazole 2-phosphotransferase (rxn03075_c), EC 2.7.1.50
   ATP + 4-Methyl-5--2-hydroxyethyl-thiazole ⇌ ADP + H+ + 4-Methyl-5--2-phosphoethyl-thiazole  (cytosol)
   Genes: FNEB7-bin-3_CDS_7497 or FNEB7-bin-3_CDS_4918